Naphthalene degradation in Bacillus cereus NC7401
Subsystem of Path2Models BMID000000140263, a genome-scale metabolic model of Bacillus cereus NC7401. It holds 5 reactions and 6 genes.
The model assigns no subsystems; reactions are grouped by the KEGG pathway of their KEGG reaction, so a group may be only a fragment of its pathway. Arrows are two-way because the pipeline did not curate directions.

- H(+) + NADH(2-) + 1-naphthaldehyde ⇌ (1-naphthyl)methanol + NAD(+) in the intracellular. 1-hydroxymethylnaphthalene:NAD+ oxidoreductase (EC 1.1.1.1), encoded by BCN_2196 or BCN_2959 or BCN_4281 or BCN_P226. KEGG R06917.
- H(+) + NADH(2-) + 2-naphthaldehyde ⇌ (2-naphthyl)methanol + NAD(+) in the intracellular. (2-naphthyl)methanol:NAD+ oxidoreductase (EC 1.1.1.1, 1.1.1.90), encoded by BCN_2196 or BCN_2959 or BCN_4281 or BCN_P226. KEGG R06927.
- 2 H(+) + NADH(2-) + dioxygen + 4-methylsalicylate ⇌ CO(2) + H2O + NAD(+) + 4-methylcatechol in the intracellular. salicylate,NADH:oxygen oxidoreductase (1-hydroxylating,decarboxylating) (EC 1.14.13.1), encoded by MetaCyc_GJ71_929_MONOMER. KEGG R06939.
- 2 H(+) + NADH(2-) + salicylate + dioxygen ⇌ CO(2) + catechol + H2O + NAD(+) in the intracellular. salicylate,NADH:oxygen oxidoreductase (1-hydroxylating, decarboxylating) (EC 1.14.13.1), encoded by MetaCyc_GJ71_929_MONOMER. KEGG R00818.
- 2-hydroxychromene-2-carboxylate ⇌ (3E)-4-(2-hydroxyphenyl)-2-oxobut-3-enoate in the intracellular. 2-hydroxy-2H-chromene-2-carboxylate---(3E)-4-(2-hydroxyphenyl)-2-oxobut-3-enoate isomerase (EC 5.99.1.4), encoded by MetaCyc_GJ71_1943_MONOMER. KEGG R05137.